One subsystem of AGORA 1.03 Propionibacterium jensenii DSM 20535, a genome-scale metabolic model of Propionibacterium jensenii DSM 20535: 30 reactions and 16 genes.

- (R)-2,3-Dihydroxy-3-methylpentanoate + NADP+ <=> (R)-3-Hydroxy-3-methyl-2-oxopentanoate + H+ + NADPH in the cytosol. (R)-2,3-Dihydroxy-3-methylpentanoate:NADP+ oxidoreductase, encoded by g.207245.CDS.2478 or g.207245.CDS.2478.
- (S)-2-Aceto-2-hydroxybutanoate <=> (R)-3-Hydroxy-3-methyl-2-oxopentanoate in the cytosol. (S)-2-Aceto-2-hydroxybutanoate isomerase, encoded by g.207245.CDS.2478 or g.207245.CDS.2478.
- (S)-3-Hydroxyisobutyryl-CoA + H2O => 3-hydroxy-2-methylpropanoate + CoA + H+ in the cytosol. 3-hydroxyisobutyryl-CoA hydrolase (EC 3.1.2.4), encoded by g.207245.CDS.180 or g.207245.CDS.180.
- dihydrolipoamide + Isovaleryl-CoA <=> S-(2-Methylbutanoyl)-dihydrolipoamide + CoA in the cytosol. 3-methylbutanoyl-CoA:enzyme N6-(dihydrolipoyl)lysine, encoded by g.207245.CDS.1078.
- 2-methylbutanoyl-CoA(4-) + dihydrolipoamide <=> S-(2-Methylbutanoyl)-dihydrolipoamide + CoA in the cytosol. (S)-2-methylbutanoyl-CoA:enzyme N6-(dihydrolipoyl)lysine S-(2-methylbutanoyl)transferase, encoded by g.207245.CDS.1078.
- (R)-2,3-Dihydroxy-3-methylbutanoate => 3-methyl-2-oxobutanoate + H2O in the cytosol. dihydroxy-acid dehydratase (2,3-dihydroxy-3-methylbutanoate) (EC 4.2.1.9), encoded by g.207245.CDS.544.
- 3-Carboxy-3-hydroxy-4-methylpentanoate + CoA + H+ <=> 3-methyl-2-oxobutanoate + Acetyl-CoA + H2O in the cytosol. 3-methyl-2-oxobutanoate synthase, encoded by g.207245.CDS.1676.
- 3-methyl-2-oxobutanoate + CoA + NAD+ => CO2 + isobutyryl-CoA(4-) + NADH in the cytosol. 2-oxoisovalerate dehydrogenase (acylating; 3-methyl-2-oxobutanoate) (EC 1.2.1.25), no gene assigned.
- dihydrolipoamide + isobutyryl-CoA(4-) <=> S-(2-Methylpropanoyl)-dihydrolipoamide + CoA in the cytosol. 2-methylpropanoyl-coa[c]:enzyme N6-(dihydrolipoyl)lysine, encoded by g.207245.CDS.1078.
- 2-Oxoglutarate + L-valine <=> 3-methyl-2-oxobutanoate + L-glutamate(1-) in the cytosol. Valine Transaminase (EC 2.6.1.42, 2.6.1.6), encoded by g.207245.CDS.2684.
- 2-Oxoglutarate + L-isoleucine <=> 3-methyl-2-oxopentanoate + L-glutamate(1-) in the cytosol. Isoleucine Transaminase (EC 2.6.1.42), encoded by g.207245.CDS.2684.
- 3-methyl-2-oxopentanoate + CoA + NAD+ => 2-methylbutanoyl-CoA(4-) + CO2 + NADH in the cytosol. 2-oxoisovalerate dehydrogenase (acylating; 3-methyl-2-oxopentanoate) (EC 1.2.1, 1.2.1.25), encoded by unknown gene.
- 2-Oxoglutarate + L-leucine <=> 4-methyl-2-oxopentanoate + L-glutamate(1-) in the cytosol. Leucine Transaminase (EC 2.6.1.42, 2.6.1.6, 2.6.1.67), encoded by g.207245.CDS.2684.
- (R)-2,3-Dihydroxy-3-methylpentanoate => 3-methyl-2-oxopentanoate + H2O in the cytosol. Dihydroxy-acid dehydratase (2,3-dihydroxy-3-methylpentanoate) (EC 4.2.1.9), encoded by g.207245.CDS.544.
- 3-Carboxy-2-hydroxy-4-methylpentanoate + NAD+ <=> 3-Carboxy-4-methyl-2-oxopentanoate + H+ + NADH in the cytosol. 3-isopropylmalate dehydrogenase (EC 1.1.1.85), encoded by g.207245.CDS.2138 or g.207245.CDS.2138.
- 3-Carboxy-4-methyl-2-oxopentanoate + H+ => 4-methyl-2-oxopentanoate + CO2 in the cytosol. 2-Oxo-4-methyl-3-carboxypentanoate decarboxylation (EC 1.1.1.85), encoded by g.207245.CDS.2138.
- 3-Carboxy-2-hydroxy-4-methylpentanoate <=> 2-Isopropylmaleate + H2O in the cytosol. 3-isopropylmalate dehydratase (EC 4.2.1.33), encoded by g.207245.CDS.2013 or g.207245.CDS.2090 or (g.207245.CDS.2013 and g.207245.CDS.2090).
- 2-Isopropylmaleate + H2O <=> 3-Carboxy-3-hydroxy-4-methylpentanoate in the cytosol. 2-isopropylmalate hydratase (EC 4.2.1.33), encoded by g.207245.CDS.2013 or g.207245.CDS.2090 or (g.207245.CDS.2090 and g.207245.CDS.2013).
- (R)-2,3-Dihydroxy-3-methylbutanoate + NADP+ <=> (S)-2-Acetolactate + H+ + NADPH in the cytosol. ketol-acid reductoisomerase (2,3-dihydroxy-3-methylbutanoate) (EC 1.1.1.383, 1.1.1.86), encoded by g.207245.CDS.2478 or g.207245.CDS.2478.
- (S)-2-Acetolactate + Thiamine diphosphate <=> Hydroxy ethyl Thiamin diphosphate + pyruvate in the cytosol. 2-Acetolactate pyruvate-lyase (carboxylating) (EC 2.2.1.6), encoded by g.207245.CDS.2350 and g.207245.CDS.2469.
- 2-Oxobutanoate + Hydroxy ethyl Thiamin diphosphate <=> (S)-2-Aceto-2-hydroxybutanoate + Thiamine diphosphate in the cytosol. (S)-2-Aceto-2-hydroxybutanoate pyruvate-lyase (carboxylating), encoded by g.207245.CDS.2350 and g.207245.CDS.2469.
- H+ + pyruvate + Thiamine diphosphate => CO2 + Hydroxy ethyl Thiamin diphosphate in the cytosol. pyruvatethiamin diphosphate acetaldehydetransferase, encoded by (g.207245.CDS.2469 and g.207245.CDS.2350) or g.207245.CDS.1880 or (g.207245.CDS.34 and g.207245.CDS.405).
- S-Acetyldihydrolipoamide + Thiamine diphosphate => Hydroxy ethyl Thiamin diphosphate + lipoamide in the cytosol. Lipoamide synthase, encoded by g.207245.CDS.1880 or (g.207245.CDS.405 and g.207245.CDS.34).
- (S)-2-Acetolactate <=> 2-Oxo-3-hydroxyisovalerate in the cytosol. (S)-2-Acetolactate isomerase, encoded by g.207245.CDS.2478.
- (R)-2,3-Dihydroxy-3-methylbutanoate + NADP+ <=> 2-Oxo-3-hydroxyisovalerate + H+ + NADPH in the cytosol. ketol-acid reductoisomerase (2,3-dihydroxy-3-methylbutanoate), encoded by g.207245.CDS.2478 or g.207245.CDS.2478.
- 2 H2O + 3 L-leucine => CO2 + 2 Isocaproate + Isovalerate, 3-Methylbutanoate + 3 Ammonium in the cytosol. Leucine oxidation by gut bacteria, no gene assigned.
- 2-methylacetoacetyl-CoA(4-) + CoA => Acetyl-CoA + Propanoyl-CoA in the cytosol. 2-Methylacetyl-CoA thiolase (EC 2.3.1.16, 2.3.1.9), encoded by g.207245.CDS.2112.
- H+ + (S)-methylmalonyl-CoA(5-) => CO2 + Propanoyl-CoA in the cytosol. Methylmalonyl Coenzyme A Decarboxylase (EC 4.1.1.41, 4.1.1.9), no gene assigned.
- 2-methyl-3-oxopropanoate + CoA + NAD+ => CO2 + NADH + Propanoyl-CoA in the cytosol. methylmalonate-semialdehyde dehydrogenase (EC 1.2.1.27), encoded by g.207245.CDS.63.
- CoA + 3-oxopropanoate + NAD+ => Acetyl-CoA + CO2 + NADH in the cytosol. methylmalonate-semialdehyde dehydrogenase (malonic semialdehyde) (EC 1.2.1, 1.2.1.18, 1.2.1.27), encoded by g.207245.CDS.63.

Subsystem: Valine, leucine, and isoleucine metabolism